Nucleotide Salvage Pathway in an organism or community that the file does not name
Subsystem of SRR9205876.asm1 (Gibbons-Lab/2021_microbiome_course_data), a genome-scale metabolic model of an organism or community that the file does not name. It holds 103 reactions and 45 genes.
The model file names no subsystems; reactions are grouped by the subsystem or pathway that their identifiers have in BiGG, VMH, KEGG or MetaCyc, so a group may be only a fragment of its pathway.

reaction | equation | compartment | EC | gene rule | PMID
3'-nucleotidase (UMP) (periplasm) | 3 UMP + H2O => Phosphate + Uridine | periplasm | 3.1.3.6 | k141_33_4 | -
3'-nucleotidase (CMP) (periplasm) | 3 CMP + H2O => Cytidine + Phosphate | periplasm | 3.1.3.6 | k141_21_63 or k141_33_4 | -
3'-nucleotidase (AMP) (periplasm) | 3 AMP + H2O => Adenosine + Phosphate | periplasm | 3.1.3.6 | k141_21_63 or k141_33_4 | -
3'-nucleotidase (GMP) (periplasm) | Guanosine 3 phosphate + H2O => Guanosine + Phosphate | periplasm | 3.1.3.6 | k141_33_4 | -
Adenylate kinase | AMP + ATP <=> 2 ADP | cytosol | 2.7.4.3 | k141_47_351 | -
Adentylate kinase (GTP) | AMP + GTP <=> ADP + GDP | cytosol | 2.7.4.10, 2.7.4.4 | k141_47_351 or k141_53_161 | -
ADPribose diphosphatase | ADPribose + H2O => AMP + 2 H+ + Alpha-D-Ribose 5-phosphate | cytosol | 3.6.1.13 | k141_11_46 or k141_23_36 | -
Ap4A synthetase | 2 ATP + H+ => P1,P4-Bis(5'-adenosyl) tetraphosphate + Diphosphate | cytosol | 2.7.7 | k141_14_74 | -
Ap4A hydrolase | P1,P4-Bis(5'-adenosyl) tetraphosphate + H2O => 2 ADP + 2 H+ | cytosol | 3.6.1.41 | - | -
ATP amine hydrolysis (spontaneous) | ATP + H2O + H+ => ITP + Ammonium | cytosol | 3.5.4.17, 3.5.4.18 | none (spontaneous) | -
Adentylate kinase (ITP) | AMP + ITP <=> ADP + IDP | cytosol | - | k141_47_351 | -
Nucleoside-triphosphatase (ITP) | H2O + ITP => H+ + IDP + Phosphate | cytosol | 3.6.1.5 | k141_47_144 | -
Nucleoside triphosphate pyrophosphorylase (itp) | H2O + ITP => H+ + IMP + Diphosphate | cytosol | 3.6.1.-, 3.6.1.8, 3.6.1.9 | k141_34_137 or k141_53_63 | -
5'-nucleotidase (IMP) | H2O + IMP => Inosine + Phosphate | cytosol | 3.1.3.5, 3.1.3.99 | k141_21_63 | -
Purine-nucleoside phosphorylase (Inosine) | Inosine + Phosphate <=> Hypoxanthine + Alpha-D-Ribose 1-phosphate | cytosol | 2.4.2.1, 2.4.2.15 | k141_23_105 or k141_53_23 | -
Hypoxanthine phosphoribosyltransferase (Hypoxanthine) | Hypoxanthine + 5-Phospho-alpha-D-ribose 1-diphosphate => IMP + Diphosphate | cytosol | 2.4.2.8 | k141_18_52 | -
Purine-nucleoside phosphorylase (Deoxyinosine) | Deoxyinosine + Phosphate <=> 2-Deoxy-D-ribose 1-phosphate + Hypoxanthine | cytosol | 2.4.2.1, 2.4.2.4 | k141_23_105 or k141_53_23 | -
Deoxyuridine phosphorylase | Deoxyuridine + Phosphate <=> 2-Deoxy-D-ribose 1-phosphate + Uracil | cytosol | 2.4.2.1, 2.4.2.2, 2.4.2.3, 2.4.2.4 | k141_23_105 or k141_53_23 | -
Purine-nucleoside phosphorylase (Deoxyadenosine) | Deoxyadenosine + Phosphate <=> 2-Deoxy-D-ribose 1-phosphate + Adenine | cytosol | 2.4.2.1 | k141_23_105 or k141_53_23 | -
Purine-nucleoside phosphorylase (Deoxyguanosine) | Deoxyguanosine + Phosphate <=> 2-Deoxy-D-ribose 1-phosphate + Guanine | cytosol | 2.4.2.1, 2.4.2.4 | k141_23_105 or k141_53_23 | -
Thymidine phosphorylase | Phosphate + Thymidine <=> 2-Deoxy-D-ribose 1-phosphate + Thymine | cytosol | 2.4.2.2, 2.4.2.4 | k141_23_105 | -
Guanine deaminase | Guanine + H2O + H+ => Ammonium + Xanthine | cytosol | 3.5.4.3 | k141_40_248 | -
Purine-nucleoside phosphorylase (Xanthosine) | Phosphate + Xanthosine <=> Alpha-D-Ribose 1-phosphate + Xanthine | cytosol | 2.4.2.-, 2.4.2.1 | k141_23_105 or k141_53_23 | -
Purine-nucleoside phosphorylase (Adenosine) | Adenosine + Phosphate <=> Adenine + Alpha-D-Ribose 1-phosphate | cytosol | 2.4.2.1 | k141_23_105 or k141_53_23 | -
Adenine phosphoribosyltransferase | Adenine + 5-Phospho-alpha-D-ribose 1-diphosphate => AMP + Diphosphate | cytosol | 2.4.2.7, 2.4.2.8 | k141_18_52 or k141_27_37 | -
Purine-nucleoside phosphorylase (Guanosine) | Guanosine + Phosphate <=> Guanine + Alpha-D-Ribose 1-phosphate | cytosol | 2.4.2.1, 2.4.2.15 | k141_23_105 or k141_53_23 | -
Guanine phosphoribosyltransferase | Guanine + 5-Phospho-alpha-D-ribose 1-diphosphate => GMP + Diphosphate | cytosol | 2.4.2.22, 2.4.2.7, 2.4.2.8 | k141_18_52 or k141_27_37 | -
Guanylate kinase (GMP:ATP) | ATP + GMP <=> ADP + GDP | cytosol | 2.7.4.8 | k141_33_41 or k141_53_161 | -
5'-nucleotidase (GMP) | GMP + H2O => Guanosine + Phosphate | cytosol | 3.1.3.5 | k141_21_63 or k141_47_344 | -
Pyrimidine-nucleoside phosphorylase (uracil) | Phosphate + Uridine <=> Alpha-D-Ribose 1-phosphate + Uracil | cytosol | 2.4.2.2, 2.4.2.3 | k141_53_23 | -
Uracil phosphoribosyltransferase | 5-Phospho-alpha-D-ribose 1-diphosphate + Uracil => Diphosphate + UMP | cytosol | 2.4.2.9 | k141_47_30 | -
5'-nucleotidase (UMP) | H2O + UMP => Phosphate + Uridine | cytosol | 3.1.3.5 | k141_21_63 or k141_47_344 | -
Uridine kinase  ATPUridine | ATP + Uridine => ADP + H+ + UMP | cytosol | 2.7.1.213, 2.7.1.48 | k141_37_32 or k141_47_343 | -
UMP kinase | ATP + UMP <=> ADP + UDP | cytosol | 2.7.4.14, 2.7.4.22, 2.7.4.4 | k141_23_94 or k141_47_158 or k141_47_351 or k141_47_43 or (k141_47_158 and k141_47_43) | -
Uridine kinase (GTP:Uridine) | GTP + Uridine => GDP + H+ + UMP | cytosol | 2.7.1.48 | k141_37_32 or k141_47_343 | -
Xanthine phosphoribosyltransferase | 5-Phospho-alpha-D-ribose 1-diphosphate + Xanthine => Diphosphate + Xanthosine 5'-phosphate | cytosol | 2.4.2.22, 2.4.2.8 | k141_18_52 | -
5'-nucleotidase (XMP) | H2O + Xanthosine 5'-phosphate => Phosphate + Xanthosine | cytosol | 3.1.3.5 | k141_21_63 or k141_47_344 | -
CMP nucleosidase | CMP + H2O => Cytosine + Alpha-D-Ribose 5-phosphate | cytosol | 3.2.2.10 | - | -
Cytosine deaminase | Cytosine + H2O + H+ => Ammonium + Uracil | cytosol | 3.5.4.1 | k141_4_35 | -
Cytidylate kinase (CMP) | ATP + CMP <=> ADP + CDP | cytosol | 2.7.4.14, 2.7.4.25 | k141_23_94 or k141_47_43 | -
Nucleoside-diphosphate kinase (ATP:CDP) | ATP + CDP <=> ADP + CTP | cytosol | 2.7.4.6 | k141_47_351 | -
Nucleoside-triphosphatase (CTP) | CTP + H2O => CDP + H+ + Phosphate | cytosol | 3.6.1.15, 3.6.1.5 | k141_47_144 | -
Pyruvate kinase(4) | CDP + H+ + Phosphoenolpyruvate => CTP + Pyruvate | cytosol | 2.7.1.40 | k141_18_57 | -
Nucleoside triphosphate pyrophosphorylase (ctp) | CTP + H2O => CMP + H+ + Diphosphate | cytosol | 3.6.1.65, 3.6.1.8, 3.6.1.9 | k141_47_538 or k141_53_63 | -
Ribonucleoside triphosphate reductase  CTP | CTP + Reduced thioredoxin => DCTP + H2O + Oxidized thioredoxin | cytosol | 1.17.4.2 | k141_40_197 or k141_53_36 | -
DCTP deaminase | DCTP + H2O + H+ => DUTP + Ammonium | cytosol | 3.5.4.13 | k141_23_108 | -
DUTP diphosphatase | DUTP + H2O => DUMP + H+ + Diphosphate | cytosol | 3.6.1.-, 3.6.1.23, 3.6.1.9 | k141_34_137 or k141_47_538 or k141_53_63 | -
5'-nucleotidase (dUMP) | DUMP + H2O => Deoxyuridine + Phosphate | cytosol | 3.1.3.5, 3.1.3.89 | k141_21_63 or k141_47_344 | -
Deoxyuridine kinase (ATP:Deoxyuridine) | ATP + Deoxyuridine => ADP + DUMP + H+ | cytosol | 2.7.1.145, 2.7.1.21 | k141_47_98 | -
Thymidylate synthase | DUMP + 5,10-Methylenetetrahydrofolate => 7,8-Dihydrofolate + DTMP | cytosol | 2.1.1.45 | k141_27_134 | -
DTMP kinase | ATP + DTMP <=> ADP + DTDP | cytosol | 2.7.4.12, 2.7.4.13, 2.7.4.9 | k141_33_41 | -
Nucleoside-diphosphate kinase (ATP:dTDP) | ATP + DTDP <=> ADP + DTTP | cytosol | 2.7.4.6 | k141_47_351 | -
Nucleoside triphosphate pyrophosphorylase (dttp) | DTTP + H2O => DTMP + H+ + Diphosphate | cytosol | 3.6.1.19, 3.6.1.9 | k141_21_17 or k141_47_538 or k141_53_63 | -
5'-nucleotidase (dTMP) | DTMP + H2O => Phosphate + Thymidine | cytosol | 3.1.3.35, 3.1.3.5, 3.1.3.89 | k141_21_63 or k141_47_344 | -
Thymidine kinase (ATP:thymidine) | ATP + Thymidine => ADP + DTMP + H+ | cytosol | 2.7.1.145, 2.7.1.21 | k141_33_41 or k141_47_98 | -
Uridylate kinase (dUMP) | ATP + DUMP <=> ADP + DUDP | cytosol | 2.7.4.13, 2.7.4.4, 2.7.4.9 | k141_33_41 or k141_47_158 or k141_47_351 or k141_47_43 | -
Nucleoside-diphosphate kinase (ATP:dUDP) | ATP + DUDP <=> ADP + DUTP | cytosol | 2.7.4.6 | k141_47_351 | -
Nucleoside-diphosphate kinase (ATP:dCDP) | ATP + DCDP <=> ADP + DCTP | cytosol | 2.7.4.6 | k141_47_351 | -
Nucleoside triphosphate pyrophosphorylase (dctp) | DCTP + H2O => DCMP + H+ + Diphosphate | cytosol | 3.6.1.12, 3.6.1.65, 3.6.1.9 | k141_47_538 or k141_53_63 | -
Cytidylate kinase (dCMP) | ATP + DCMP <=> ADP + DCDP | cytosol | 2.7.4.13, 2.7.4.14, 2.7.4.25 | k141_47_43 | -
5'-nucleotidase (dCMP) | DCMP + H2O => Deoxycytidine + Phosphate | cytosol | 3.1.3.5, 3.1.3.89 | k141_21_63 or k141_47_344 | -
Deoxycytidine deaminase | Deoxycytidine + H2O + H+ => Deoxyuridine + Ammonium | cytosol | 3.5.4.5 | k141_23_108 | -
Ribonucleoside-triphosphate reductase (CTP) (flavodoxin) | CTP + Flavodoxin (reduced) - obsolete => DCTP + Flavodoxin (oxidized) - obsolete + H2O | cytosol | - | - | -
Ribonucleoside-diphosphate reductase (CDP) | CDP + Reduced thioredoxin => DCDP + H2O + Oxidized thioredoxin | cytosol | 1.17.4.1 | k141_34_113 or k141_40_197 or k141_47_302 or k141_53_36 or (k141_47_302 and k141_53_36) | -
Diguanylate cyclase | 2 GTP => Cyclic diguanosine monophosphate + 2 Diphosphate | cytosol | - | k141_23_42 or k141_34_96 or k141_47_67 | -
GTP diphosphohydrolase | GTP + 2 H2O => GMP + 2 H+ + 2 Phosphate | cytosol | 3.6.1.5 | k141_53_195 | -
GTP amine hydrolysis (spontaneous) | GTP + H2O + H+ => Ammonium + XTP | cytosol | - | none (spontaneous) | -
Nucleoside triphosphate pyrophosphorylase (xtp) | H2O + XTP => H+ + Diphosphate + Xanthosine 5'-phosphate | cytosol | 3.6.1.-, 3.6.1.66 | k141_34_137 or k141_53_63 | -
Linear diguanylate phosphodiesterase | 5-Phosphoguanylyl(3->5)guanosine + H2O => 2 GMP + H+ | cytosol | - | - | -
Nucleoside-diphosphate kinase (ATP:GDP) | ATP + GDP <=> ADP + GTP | cytosol | 2.7.4.6 | k141_47_351 | -
Nucleoside-diphosphate kinase (ATP:UDP) | ATP + UDP <=> ADP + UTP | cytosol | 2.7.4.6 | k141_47_351 | -
Nucleoside triphosphate pyrophosphorylase (utp) | H2O + UTP => H+ + Diphosphate + UMP | cytosol | 3.6.1.8, 3.6.1.9 | k141_21_17 or k141_34_137 or k141_53_63 | -
Ribonucleoside triphosphate reductase  UTP | Reduced thioredoxin + UTP => DUTP + H2O + Oxidized thioredoxin | cytosol | 1.17.4.2 | k141_40_197 or k141_53_36 | -
Nicotinate-nucleotide adenylyltransferase | ATP + H+ + Nicotinate D-ribonucleotide <=> Deamino-NAD+ + Diphosphate | cytosol | 2.7.7.1, 2.7.7.18 | k141_53_162 | -
5'-nucleotidase (UMP) | H2O + UMP => Phosphate + Uridine | periplasm | 3.1.3.5 | k141_33_4 | -
5'-nucleotidase (CMP) | CMP + H2O => Cytidine + Phosphate | cytosol | 3.1.3.5, 3.1.3.91 | k141_21_63 or k141_47_344 | -
ATP:cytidine 5'-phosphotransferase | ATP + Cytidine => ADP + CMP + H+ | cytosol | 2.7.1.213, 2.7.1.48 | k141_37_32 or k141_47_343 | -
Cytidine kinase (GTP) | Cytidine + GTP => CMP + GDP + H+ | cytosol | 2.7.1.213, 2.7.1.48 | k141_37_32 or k141_47_343 | -
5'-nucleotidase (AMP) | AMP + H2O => Adenosine + Phosphate | cytosol | 3.1.3.5 | k141_21_63 or k141_47_344 | -
Adenosine deaminase | Adenosine + H2O + H+ => Inosine + Ammonium | cytosol | 3.5.4.4 | k141_4_35 | -
Adenosine kinase | Adenosine + ATP => ADP + AMP + H+ | cytosol | 2.7.1.20, 2.7.1.74 | k141_27_119 or k141_47_351 | -
Nucleoside-triphosphatase (GTP) | GTP + H2O => GDP + H+ + Phosphate | cytosol | 3.6.1.15, 3.6.1.5, 3.6.5.1, 3.6.5.2, 3.6.5.3, 3.6.5.4, 3.6.5.5, 3.6.5.6 | k141_14_41 or k141_40_108 or k141_47_144 or k141_47_29 or k141_48_6 or (k141_14_41 and k141_27_168 and k141_34_137) | -
Nucleoside triphosphate pyrophosphorylase (gtp) | GTP + H2O => GMP + H+ + Diphosphate | cytosol | 3.6.1.-, 3.6.1.8, 3.6.1.9 | k141_34_137 or k141_53_63 | -
Nucleoside triphosphate pyrophosphorylase (atp) | ATP + H2O => AMP + H+ + Diphosphate | cytosol | 3.6.1.8, 3.6.1.9 | k141_53_63 | -
Pyruvate kinase(2) | H+ + Phosphoenolpyruvate + UDP => Pyruvate + UTP | cytosol | 2.7.1.40 | k141_18_57 | -
Pyruvate kinase(3) | GDP + H+ + Phosphoenolpyruvate => GTP + Pyruvate | cytosol | 2.7.1.40 | k141_18_57 | -
Ribonucleoside-diphosphate reductase (ADP) | ADP + Reduced thioredoxin => DADP + H2O + Oxidized thioredoxin | cytosol | 1.17.4.1 | k141_34_113 or k141_40_197 or k141_47_302 or k141_53_36 or (k141_47_302 and k141_53_36) | -
Deoxyadenylate kinase | ATP + DAMP <=> ADP + DADP | cytosol | 2.7.4.11, 2.7.4.13, 2.7.4.3 | k141_47_351 | -
Nucleoside-diphosphate kinase (ATP:dADP) | ATP + DADP <=> ADP + DATP | cytosol | 2.7.4.6 | k141_47_351 | -
DATP amine hydrolysis (spontaneous) | DATP + H2O + H+ => DITP(4-) + Ammonium | cytosol | - | none (spontaneous) | -
Nucleoside triphosphate pyrophosphorylase (ditp) | DITP(4-) + H2O => DIMP C10H12N4O7P + H+ + Diphosphate | cytosol | 3.6.1.-, 3.6.1.66 | k141_34_137 or k141_53_63 | -
5'-nucleotidase (dIMP) | DIMP C10H12N4O7P + H2O => Deoxyinosine + Phosphate | cytosol | - | k141_21_63 | -
Nucleoside triphosphate pyrophosphorylase (datp) | DATP + H2O => DAMP + H+ + Diphosphate | cytosol | 3.6.1.19, 3.6.1.9 | k141_53_63 | -
5'-nucleotidase (dAMP) | DAMP + H2O => Deoxyadenosine + Phosphate | cytosol | 3.1.3.5, 3.1.3.89 | k141_21_63 or k141_47_344 | -
Deoxyadenosine deaminase | Deoxyadenosine + H2O + H+ => Deoxyinosine + Ammonium | cytosol | 3.5.4.4 | k141_4_35 | -
Ribonucleoside-diphosphate reductase (GDP) | GDP + Reduced thioredoxin => DGDP + H2O + Oxidized thioredoxin | cytosol | 1.17.4.1 | k141_34_113 or k141_40_197 or k141_47_302 or k141_53_36 or (k141_47_302 and k141_53_36) | -
Deoxyguanylate kinase (dGMP:ATP) | ATP + DGMP <=> ADP + DGDP | cytosol | 2.7.4.12, 2.7.4.13, 2.7.4.8 | k141_33_41 or k141_53_161 | -
Nucleoside-diphosphate kinase (ATP:dGDP) | ATP + DGDP <=> ADP + DGTP | cytosol | 2.7.4.6 | k141_47_351 | -
Nucleoside triphosphate pyrophosphorylase (dgtp) | DGTP + H2O => DGMP + H+ + Diphosphate | cytosol | 3.6.1.-, 3.6.1.19, 3.6.1.9 | k141_34_137 or k141_53_63 | -
5'-nucleotidase (dGMP) | DGMP + H2O => Deoxyguanosine + Phosphate | cytosol | 3.1.3.5, 3.1.3.89 | k141_21_63 or k141_47_344 | -
Ribonucleoside-diphosphate reductase (UDP) | Reduced thioredoxin + UDP => DUDP + H2O + Oxidized thioredoxin | cytosol | 1.17.4.1 | k141_34_113 or k141_40_197 or k141_47_302 or k141_53_36 or (k141_47_302 and k141_53_36) | -
Ribonucleoside triphosphate reductase  ATP | ATP + Reduced thioredoxin => DATP + H2O + Oxidized thioredoxin | cytosol | 1.17.4.2 | k141_40_197 or k141_53_36 | -
Ribonucleoside triphosphate reductase  GTP | GTP + Reduced thioredoxin => DGTP + H2O + Oxidized thioredoxin | cytosol | 1.17.4.2 | k141_40_197 or k141_53_36 | -